reconB (resendislab/Modeling_Heterogeneity_Cancer_Metabolism_MICOM): Phosphatidylinositol phosphate metabolism
Organism: Homo sapiens
5 reactions and 3 genes.

1. RE1447, EC 3.1.3.66
   H2O + 1-phosphatidyl-1D-myo-inositol 4,5-bisphosphate <=> phosphate + 1-phosphatidyl-1D-myo-inositol 5-phosphate(3-) + 5 H+  (nucleus)
   Evidence: PMID 11756679, 7556092, 7567999, 9295334, 9356448

2. RE1448, EC 3.1.3.67
   H2O + 1-phosphatidyl-1D-myo-inositol 5-phosphate(3-) <=> 1-phosphatidyl-1D-myo-inositol(1-) + phosphate  (nucleus)
   Evidence: PMID 7556092, 9367831

3. RE3269, EC 3.1.3.66
   H2O + 1-phosphatidyl-1D-myo-inositol 3,5-bisphosphate(5-) <=> phosphate + 1-phosphatidyl-1D-myo-inositol 5-phosphate(3-)  (cytoplasm)
   Genes: MTMR2 [HGNC:7450] or MTMR3 [HGNC:7451]
   Evidence: PMID 7556092
   Note: Recin 1 had irreversible version - PI35P3P - GPR from PI35P3P was added - May 2011 IT

4. RE3270
   H2O + 1-phosphatidyl-1D-myo-inositol 3-phosphate(3-) <=> phosphate + 1-phosphatidyl-1D-myo-inositol(1-)  (cytoplasm)
   Evidence: PMID 7556092
   Note: IT - fixed proton

5. RE3273, EC 3.1.4.4
   H2O + 1-phosphatidyl-1D-myo-inositol(1-) <=> H+ + phosphatidate(2-) + myo-inositol  (cytoplasm)
   Genes: PLD2 [HGNC:9068]
   Evidence: PMID 3135804

Genes: MTMR2, MTMR3, PLD2